One subsystem of S58_minglc_871_04-11-2021 (andreas-wagner-uzh/community-assembly-2022), a genome-scale metabolic model of an organism or community that the file does not name: 7 reactions.
The model file names no subsystems; reactions are grouped by the subsystem or pathway that their identifiers have in BiGG, VMH, KEGG or MetaCyc, so a group may be only a fragment of its pathway.

1. L-Glutamine:pyruvate aminotransferase
   Pyruvate + L-Glutamine => L-Alanine + 2-Oxoglutaramate  (cytosol)

2. L-Asparagine amidohydrolase
   H2O + L-Asparagine => NH3 + L-Aspartate  (cytosol)

3. L-Aspartate 4-carboxy-lyase
   L-Aspartate => CO2 + L-Alanine  (cytosol)

4. L-Aspartate ammonia-lyase
   L-Aspartate => NH3 + fum  (cytosol)

5. L-Aspartate racemase
   L-Aspartate => D-Aspartate  (cytosol)

6. L-Glutamate:NAD+ oxidoreductase (deaminating)
   H2O + NAD + L-Glutamate <=> NADH + NH3 + 2-Oxoglutarate + H+  (cytosol)

7. L-glutamate:NAD+ oxidoreductase (transaminating)
   NADH + 2-Oxoglutarate + L-Glutamine + H+ => NAD + 2 L-Glutamate  (cytosol)

Subsystem: Alanine, aspartate and glutamate metabolism